EMBL GEMs Streptococcus gallolyticus subsp gallolyticus DSM 16831: Pyrimidine metabolism
Organism: Streptococcus gallolyticus subsp gallolyticus DSM 16831
4 reactions and 2 genes.
The model file names no subsystems; reactions are grouped by the subsystem or pathway that their identifiers have in BiGG, VMH, KEGG or MetaCyc, so a group may be only a fragment of its pathway.

1. DCMP deaminase, EC 3.5.4.12
   DCMP + H+ + H2O <-> DUMP + Ammonium  (cytosol)
   Genes: FOC63_RS02175 [WP_009854890_1]

2. ITP:cytidine 5'-phosphotransferase, EC 2.7.1.48
   Cytidine + ITP -> CMP + H+ + IDP  (cytosol)
   Genes: udk [WP_003064019_1]

3. Pyruvate kinase(5), EC 2.7.1.40
   H+ + IDP + Phosphoenolpyruvate -> ITP + Pyruvate  (cytosol)

4. Uridine kinase (ITP:Uridine), EC 2.7.1.48
   ITP + Uridine -> H+ + IDP + UMP  (cytosol)
   Genes: udk [WP_003064019_1]

Genes: FOC63_RS02175, udk